Pentose and glucuronate interconversions in Salmonella enterica subsp enterica serovar Agona str 17 H 06
Subsystem of AGORA2 Salmonella enterica subsp enterica serovar Agona str 17 H 06, a genome-scale metabolic model of Salmonella enterica subsp enterica serovar Agona str 17 H 06, version 2.01. It holds 28 reactions and 52 genes.

- D-ribulose 5-phosphate(2-) <=> D-Arabinose 5-phosphate in the cytosol. arabinose-5-phosphate isomerase (EC 5.3.1.13), encoded by SA17_RS12540 or (SA17_RS28760 or SA17_RS08035).
- D-Altronate => 2-Dehydro-3-deoxy-D-gluconate + H2O in the cytosol. altronate hydrolase (EC 4.2.1.7), encoded by SA17_RS10295.
- 2-Dehydro-3-deoxy-D-gluconate + ATP => 2-Dehydro-3-deoxy-D-gluconate 6-phosphate + ADP + H+ in the cytosol. 2-dehydro-3-deoxygluconokinase (EC 2.7.1.178, 2.7.1.45), encoded by SA17_RS12105.
- 2-Dehydro-3-deoxy-D-gluconate + NAD+ <=> 2,5-Diketo-3-deoxy-D-gluconate + H+ + NADH in the cytosol. 2-deoxy-D-gluconate 3-dehydrogenase, encoded by WP_000602491.1 or SA17_RS08030.
- L-arabinose <=> L-Ribulose in the cytosol. L-arabinose isomerase (EC 5.3.1.4), encoded by (SA17_RS09010 or WP_000151705.1) or (SA17_RS23130 or SA17_RS22180 or SA17_RS23540 or WP_001170625.1 or SA17_RS22285).
- 2-Deoxy-D-gluconate + NAD+ <=> 3-Dehydro-2-deoxy-D-gluconate + H+ + NADH in the cytosol. 2-deoxy-D-gluconate 3-dehydrogenase, encoded by SA17_RS08030 or WP_000602491.1.
- D-ribose <=> D-ribulose in the cytosol. D ribose aldose ketose isomerase, encoded by SA17_RS18925.
- L-Galactono-1,4-lactone + O2 <=> L-ascorbate + Hydrogen peroxide + H+ in the cytosol. L-Galactono-1,4-lactone:oxygen 3-oxidoreductase, encoded by WP_000853982.1.
- D-gluconate + NAD+ <=> 5-Dehydro-D-gluconate + H+ + NADH in the cytosol. D-Gluconate:NAD+ 5-oxidoreductase, encoded by WP_000998688.1 or WP_000125688.1.
- gamma-D-Galactonolactone + H2O <=> D-Galactonate + H+ in the cytosol. D-Galactono-1,4-lactone hydroxyacylhydrolase, encoded by WP_000560527.1.
- ATP + D-Galacturonate <=> ADP + D-Galacturonate 1-phosphate in the cytosol. ATP:D-galacturonate 1-phosphotransferase, encoded by WP_000132082.1.
- D-glucuronate <=> D-Fructuronate in the cytosol. glucuronate isomerase (D-glucuronate) (EC 5.3.1.12), encoded by SA17_RS08590 or WP_000190182.1.
- D-Mannonate + NAD+ <=> D-Fructuronate + H+ + NADH in the cytosol. Mannonate oxidoreductase (EC 1.1.1.57), encoded by (SA17_RS08585 or WP_001181241.1 or SA17_RS20010 or SA17_RS08345) or (WP_000437132.1 or WP_000379532.1).
- D-Galacturonate <=> D-Tagaturonate in the cytosol. glucuronate isomerase (D-galacturonate) (EC 5.3.1.12), encoded by SA17_RS08590 or WP_000190182.1.
- 3-keto-L-gulonate-6-phosphate + H+ => CO2 + L-Xylulose 5-phosphate in the cytosol. 3-keto-L-gulonate 6-phosphate decarboxylase (EC 4.1.1.85), encoded by SA17_RS27200.
- L-Ribulose 5-phosphate <=> L-Xylulose 5-phosphate in the cytosol. L-ribulose-5-phosphate 3-epimerase (EC 5.1.3.22, 5.-.-.-), encoded by 1265613.3.4517_37.peg or 1265613.3.4730_38.peg.
- H+ + (R)-lactaldehyde + NADH <=> (R)-propane-1,2-diol + NAD+ in the cytosol. lacaldehyde reductase (R-propane-1,2-diol forming) (EC 1.1.1.77), encoded by WP_000013562.1 or SA17_RS07815 or WP_000009261.1.
- H+ + (R)-lactaldehyde + NADPH <=> (R)-propane-1,2-diol + NADP+ in the cytosol. Lacaldehyde reductase (R-propane-1,2-diol forming), NADPH (EC 1.1.1.21), encoded by SA17_RS22445.
- D-Mannonate => 2-Dehydro-3-deoxy-D-gluconate + H2O in the cytosol. D-mannonate hydrolyase (EC 4.2.1.8), encoded by WP_000815487.1 or SA17_RS08580.
- ATP + D-ribulose 5-phosphate(2-) <=> ADP + H+ + D-Ribulose 1,5-bisphosphate in the cytosol. ATP:D-ribulose-5-phosphate 1-phosphotransferase (EC 2.7.1.19), encoded by WP_001274690.1 or SA17_RS24245.
- L-Ribulose 5-phosphate <=> D-xylulose 5-phosphate(2-) in the cytosol. L-ribulose-phosphate 4-epimerase (EC 5.1.3.4), encoded by WP_000893168.1 or WP_000888680.1 or SA17_RS09005.
- ATP + L-xylulose <=> ADP + H+ + L-Xylulose 1-phosphate in the cytosol. Rhamnulokinase (EC 2.7.1.5), encoded by SA17_RS23010 or WP_000143953.1.
- Undecaprenyl phosphate + UDP-D-galactose(2-) <=> alpha-D-Galactosyl-diphosphoundecaprenol + UMP in the cytosol. UDP galactose:undecaprenyl-phosphate galactose phosphotransferase, encoded by SA17_RS22295.
- UDPglucose <=> H2O + UDP-4-dehydro-6-deoxy-D-glucose in the cytosol. UDP-glucose 4,6-hydro-lyase (UDP-4-dehydro-6-deoxy-D-glucose-forming), encoded by WP_000815487.1 or SA17_RS08580.
- H2O + 2 NAD+ + UDPglucose <=> 3 H+ + 2 NADH + UDP-D-glucuronate in the cytosol. UDPglucoseNAD+ oxidoreductase (EC 1.1.1.22), encoded by SA17_RS22305 or WP_000704825.1.
- aldehydo-D-xylose <=> D-xylulose in the cytosol. xylose isomerase (EC 5.3.1.5), encoded by (SA17_RS17575 or WP_001149561.1) or (WP_000790027.1 or SA17_RS15755).
- 3-dehydro-L-gulonate + NADP+ <=> (4R,5S)-4,5,6-trihydroxy-2,3-dioxohexanoate + H+ + NADPH in the cytosol. 3-Dehydro-L-gulonate:NAD+ 2-oxidoreductase (EC 1.1.1.130), encoded by SA17_RS17540 or SA17_RS17540.
- (4R,5S)-4,5,6-trihydroxy-2,3-dioxohexanoate + H+ + NADH => 3-dehydro-L-gulonate + NAD+ in the cytosol. 2,3 dioxo-L-gulonate reductase (EC 1.1.1.-), encoded by SA17_RS17540 or SA17_RS17540.

Genes: SA17_RS17540, SA17_RS12540, SA17_RS28760, SA17_RS08035, SA17_RS10295, SA17_RS09010, WP_000151705.1, SA17_RS23130, SA17_RS22180, SA17_RS23540, WP_001170625.1, SA17_RS22285, SA17_RS12105, WP_000602491.1, SA17_RS08030, SA17_RS18925, WP_000853982.1, WP_000998688.1, WP_000125688.1, WP_000560527.1, WP_000132082.1, SA17_RS08590, WP_000190182.1, SA17_RS27200, WP_000013562.1, SA17_RS07815, WP_000009261.1, SA17_RS22445, SA17_RS08585, WP_001181241.1, SA17_RS20010, SA17_RS08345, WP_000437132.1, WP_000379532.1, WP_000815487.1, SA17_RS08580, WP_001274690.1, SA17_RS24245, 1265613.3.4517_37.peg, 1265613.3.4730_38.peg, WP_000893168.1, WP_000888680.1, SA17_RS09005, SA17_RS23010, WP_000143953.1, SA17_RS22295, SA17_RS22305, WP_000704825.1, SA17_RS17575, WP_001149561.1, WP_000790027.1, SA17_RS15755